One subsystem of Generated by homology with MetaCyc database (JunGeng/Microbiota-D3), a genome-scale metabolic model of [Ruminococcus] lactaris ATCC 29176: 8 reactions and 10 genes.

1. 6-phosphofructokinase;6-phosphofructose kinase, EC 2.7.1.11
   ATP + beta-D-fructofuranose 6-phosphate => ADP + beta-D-fructose 1,6-bisphosphate + H+  (system)
   Genes: NQ541_RS00145 or pfkA or pfkA

2. fructose-bisphosphate aldolase;fructose-1,6-bisphosphate aldolase;D-fructose-1,6-bisphosphate D-glyceraldehyde-3-phosphate-lyase (glycerone-phosphate-forming);fructose bisphosphate aldolase;D-fructose 1,6-bisphosphate aldolase, EC 4.1.2.13
   beta-D-fructose 1,6-bisphosphate <=> glycerone phosphate + D-glyceraldehyde 3-phosphate  (system)
   Genes: fba

3. triose phosphate isomerase;D-glyceraldehyde-3-phosphate aldose-ketose-isomerase;triosephosphate isomerase;triose-phosphate isomerase, EC 5.3.1.1
   D-glyceraldehyde 3-phosphate <=> glycerone phosphate  (system)
   Genes: NQ541_RS07240 or tpiA

4. glyceraldehyde-3-phosphate dehydrogenase;NAD-dependent glyceraldehyde-3-phosphate dehydrogenase;NAD+-dependent glyceraldehyde-3-phosphate dehydrogenase;glyceraldehyde 3-phosphate dehydrogenase, EC 1.2.1.12
   D-glyceraldehyde 3-phosphate + NAD+ + phosphate <=> 3-phospho-D-glyceroyl-phosphate + NADH + H+  (system)
   Genes: gap

5. phosphoglycerate kinase;3-phosphoglycerate kinase, EC 2.7.2.3
   ATP + 3-phospho-D-glycerate <=> ADP + 3-phospho-D-glyceroyl-phosphate  (system)
   Genes: NQ541_RS07240

6. 2,3-bisphosphoglycerate-independent phosphoglycerate mutase;2,3-bisphosphoglycerate-dependent phosphoglycerate mutase;cofactor-independent phosphoglycerate mutase, EC 5.4.2.12
   2-phospho-D-glycerate <=> 3-phospho-D-glycerate  (system)
   Genes: gpmI

7. enolase;phosphoglycerate enolase;phosphopyruvate hydratase, EC 4.2.1.11
   2-phospho-D-glycerate <=> phosphoenolpyruvate + H2O  (system)
   Genes: eno or WP_005612618.1

8. pyruvate kinase, EC 2.7.1.40
   ADP + phosphoenolpyruvate + H+ => ATP + pyruvate  (system)
   Genes: pyk

Genes: gap, fba, NQ541_RS00145, pfkA, gpmI, eno, WP_005612618.1, NQ541_RS07240, tpiA, pyk

Subsystem: glycolysis IV (plant cytosol)